Pathway: Riboflavin metabolism - Brucella abortus NCTC 10505
KEGG pathway babc00740
Organism: Brucella abortus NCTC 10505 (Prokaryotes > Bacteria > Alphaproteobacteria > Brucella)
Projected from a reference pathway through KEGG orthologs, so not all of it need apply to this organism.
Class: Metabolism > Metabolism of cofactors and vitamins

## Riboflavin biosynthesis, plants and bacteria, GTP => riboflavin/FMN/FAD (module M00125, partly present)
Step 1: GTP => 2,5-Diamino-6-(5-phospho-D-ribosylamino)pyrimidin-4(3H)-one. GTP + 4 H2O <=> Formate + 2,5-Diamino-6-(5-phospho-D-ribosylamino)pyrimidin-4(3H)-one + 2 Orthophosphate (R00425, EC 3.5.4.25). Catalysed by 3,4-dihydroxy 2-butanone 4-phosphate synthase / GTP cyclohydrolase II: ribB (DO78_371).
Step 2: 2,5-Diamino-6-(5-phospho-D-ribosylamino)pyrimidin-4(3H)-one => 5-Amino-6-(5'-phosphoribosylamino)uracil. 2,5-Diamino-6-(5-phospho-D-ribosylamino)pyrimidin-4(3H)-one + H2O <=> 5-Amino-6-(5'-phosphoribosylamino)uracil + Ammonia (R03459, EC 3.5.4.26). Catalysed by diaminohydroxyphosphoribosylaminopyrimidine deaminase / 5-amino-6-(5-phosphoribosylamino)uracil reductase: ribD (DO78_689).
Step 3: 5-Amino-6-(5'-phosphoribosylamino)uracil => 5-Amino-6-(5'-phospho-D-ribitylamino)uracil. 5-Amino-6-(5'-phospho-D-ribitylamino)uracil + NADP+ <=> 5-Amino-6-(5'-phosphoribosylamino)uracil + NADPH + H+ (R03458, EC 1.1.1.193). Catalysed by diaminohydroxyphosphoribosylaminopyrimidine deaminase / 5-amino-6-(5-phosphoribosylamino)uracil reductase: ribD.
Step 4: 5-Amino-6-(5'-phospho-D-ribitylamino)uracil => 5-Amino-6-(1-D-ribitylamino)uracil. Reaction R07280. No gene is listed for this step.
Step 5: New starting compound: D-Ribulose 5-phosphate => L-3,4-Dihydroxybutan-2-one 4-phosphate. D-Ribulose 5-phosphate <=> L-3,4-Dihydroxybutan-2-one 4-phosphate + Formate (R07281, EC 4.1.99.12). Catalysed by 3,4-dihydroxy 2-butanone 4-phosphate synthase / GTP cyclohydrolase II: ribB.
Step 6: 5-Amino-6-(1-D-ribitylamino)uracil + L-3,4-Dihydroxybutan-2-one 4-phosphate => 6,7-Dimethyl-8-(D-ribityl)lumazine. 5-Amino-6-(1-D-ribitylamino)uracil + L-3,4-Dihydroxybutan-2-one 4-phosphate <=> 6,7-Dimethyl-8-(D-ribityl)lumazine + 2 H2O + Orthophosphate (R04457, EC 2.5.1.78). Catalysed by 6,7-dimethyl-8-ribityllumazine synthase: ribH2 (DO78_2532), ribH (DO78_691).
Step 7: 6,7-Dimethyl-8-(D-ribityl)lumazine => Riboflavin. 2 6,7-Dimethyl-8-(D-ribityl)lumazine <=> Riboflavin + 5-Amino-6-(1-D-ribitylamino)uracil (R00066, EC 2.5.1.9). Catalysed by riboflavin synthase: ribE (DO78_690).
Step 8: Riboflavin => FMN. ATP + Riboflavin <=> ADP + FMN (R00549, EC 2.7.1.26). Catalysed by riboflavin kinase / FMN adenylyltransferase: ribF (DO78_2111).
Step 9: FMN => FAD. ATP + FMN <=> Diphosphate + FAD (R00161, EC 2.7.7.2). Catalysed by riboflavin kinase / FMN adenylyltransferase: ribF.

## Further reactions
* Reduced FMN => Dimethylbenzimidazole. Reduced FMN + Oxygen <=> Dimethylbenzimidazole + D-Erythrose 4-phosphate + H2O (R09083, EC 1.13.11.79). Catalysed by 5,6-dimethylbenzimidazole synthase: bluB (DO78_2874).
* Dimethylallyl phosphate + Reduced FMN => Prenylated FMNH2. Dimethylallyl phosphate + Reduced FMN <=> Prenylated FMNH2 + Orthophosphate (R11225, EC 2.5.1.129). Catalysed by flavin prenyltransferase: DO78_2197.
